De Novo Triacylglycerol Biosynthesis TG(22:1(13Z)/16:0/18:4(6Z,9Z,12Z,15Z)) (SMP0023436, PW024311)

Organism: Homo sapiens
Category: Metabolic

Description
A triglyceride (TG, triacylglycerol, TAG, or triacylglyceride) is an ester derived from glycerol and three fatty acids. Triglycerides are the main constituents of body fat in humans and other animals, as well as vegetable fat. They are also present in the blood to enable the bidirectional transference of adipose fat and blood glucose from the liver, and are a major component of human skin oils. (Wikipedia) De novo biosynthesis of triglycerides is also known as the phosphatidic acid pathway, and it is mainly associated with the liver and adipose tissue. All membrane-localized enzymes are coloured dark green in the image. First, dihydroxyacetone phosphate (or glycerone phosphate) from glycolysis is used by the cytosolic enzyme glycerol-3-phosphate dehydrogenase [NAD(+)] to synthesize sn-glycerol 3-phosphate. Second, the mitochondrial outer membrane enzyme glycerol-3-phosphate acyltransferase esterifies an acyl-group to the sn-1 position of sn-glycerol 3-phosphate to form 1-acyl-sn-glycerol 3-phosphate (lysophosphatidic acid or LPA). The next three steps are localized to the endoplasmic reticulum membrane. The enzyme 1-acyl-sn-glycerol-3-phosphate acyltransferase converts LPA into phosphatidic acid (1,2-diacyl-sn-glycerol 3-phosphate) by esterifying an acyl-group to the sn-2 position of the glycerol backbone. Next, magnesium-dependent phosphatidate phosphatase catalyzes the conversion of phosphatidic acid into diacylglycerol. Last, the enzyme diacylglycerol O-acyltransferase synthesizes triacylglycerol from diacylglycerol and a fatty acyl-CoA.

Proteins
Glycerol-3-phosphate acyltransferase 1, mitochondrial (GPAM, Q9HCL2); Glycerol-3-phosphate dehydrogenase [NAD(+)], cytoplasmic (GPD1, P21695); 1-acyl-sn-glycerol-3-phosphate acyltransferase alpha (AGPAT1, Q99943); Diacylglycerol O-acyltransferase 1 (DGAT1, O75907); Phosphatidate phosphatase LPIN1 (LPIN1, Q14693)

Metabolites
Coenzyme A; DG(22:1(13Z)/16:0/0:0); Dihydroxyacetone phosphate; Erucoyl-CoA; Glycerol 3-phosphate; Hydrogen Ion; LPA(22:1(13Z)/0:0); NAD; NADH; PA(22:1(13Z)/16:0); Palmityl-CoA; Phosphate; Stearidonoyl-CoA; TG(22:1(13Z)/16:0/18:4(6Z,9Z,12Z,15Z)); Water

Reactions and transport
1. NADH + Dihydroxyacetone phosphate + Hydrogen Ion => NAD + Glycerol 3-phosphate; catalyst: Glycerol-3-phosphate dehydrogenase [NAD(+)], cytoplasmic (GPD1)
2. Glycerol 3-phosphate + Erucoyl-CoA => Coenzyme A + LPA(22:1(13Z)/0:0); catalyst: Glycerol-3-phosphate acyltransferase 1, mitochondrial (GPAM)
3. LPA(22:1(13Z)/0:0) + Palmityl-CoA => Coenzyme A + PA(22:1(13Z)/16:0); catalyst: 1-acyl-sn-glycerol-3-phosphate acyltransferase alpha (AGPAT1)
4. PA(22:1(13Z)/16:0) + Water => DG(22:1(13Z)/16:0/0:0) + Phosphate; catalyst: Phosphatidate phosphatase LPIN1 (LPIN1)
5. DG(22:1(13Z)/16:0/0:0) + Stearidonoyl-CoA => Coenzyme A + TG(22:1(13Z)/16:0/18:4(6Z,9Z,12Z,15Z)); catalyst: Diacylglycerol O-acyltransferase 1 (DGAT1)

Linked pathways
Glycolysis via Dihydroxyacetone phosphate

References
PMID 18238778, PMID 21873652, PMID 16214399, PMID 8944226, PMID 24549054, PMID 7772607, PMID 14702039, PMID 17974005